One subsystem of 105219.63 (emmamglass/ProbioticsAndWomensHealth), a genome-scale metabolic model of Ralstonia mannitolilytica: 38 reactions.
The model file names no subsystems; reactions are grouped by the subsystem or pathway that their identifiers have in BiGG, VMH, KEGG or MetaCyc, so a group may be only a fragment of its pathway.

1. Riboflavin permease
   Riboflavin [extracellular] <=> Riboflavin [cytosol]

2. L-asparagine transport via ABC system (periplasm), EC 3.6.3.21
   H2O [extracellular] + L-Asparagine [extracellular] + ATP [cytosol] => ADP [cytosol] + Phosphate [cytosol] + H+ [cytosol] + L-Asparagine [cytosol]

3. Biotin ABC transporter
   BIOT [extracellular] + H2O [extracellular] + ATP [cytosol] => ADP [cytosol] + Phosphate [cytosol] + H+ [cytosol] + BIOT [cytosol]

4. cytidine transport via diffusion (extracellular to periplasm)
   Cytidine [extracellular] <=> Cytidine [cytosol]

5. Cotransport of L-cysteine and H+
   2 H+ [extracellular] + 2 L-Cysteine [extracellular] <=> 2 H+ [cytosol] + 2 L-Cysteine [cytosol]

6. Phosphate-Transporting Atpase, EC 3.6.3.27, 3.A.1.7.-, 7.3.2.1
   H2O [extracellular] + Phosphate [extracellular] + ATP [cytosol] => ADP [cytosol] + 2 Phosphate [cytosol] + H+ [cytosol]

7. Nonpolar-Amino-Acid-Transporting Atpase, EC 3.6.3.22
   L-Tryptophan [extracellular] + H2O [extracellular] + ATP [cytosol] => ADP [cytosol] + Phosphate [cytosol] + L-Tryptophan [cytosol] + H+ [cytosol]

8. Oxaloacetate Decarboxylase (na pump)
   Oxaloacetate [extracellular] + 2 Na+ [extracellular] + H+ [extracellular] <=> 2 Na+ [cytosol] + CO2 [cytosol] + Pyruvate [cytosol]

9. Rxnbwi-115367.Ce
   Co2+ [extracellular] + H2O [extracellular] + ATP [cytosol] <=> ADP [cytosol] + Phosphate [cytosol] + H+ [cytosol] + Co2+ [cytosol]

10. JM_Cre_733
   Citrate [extracellular] + Oxaloacetate [extracellular] + H+ [extracellular] <=> Oxaloacetate [cytosol] + H+ [cytosol] + Citrate [cytosol]

11. Vitamin B6 Transport (Plasma Membrane)
   Pyridoxol [extracellular] <=> Pyridoxol [cytosol]

12. Abc-Type Manganese Permease Complex, EC 3.6.3.35, 3.A.1.15.-, 7.2.2.c
   Mn2+ [extracellular] + H2O [extracellular] + ATP [cytosol] <=> Mn2+ [cytosol] + ADP [cytosol] + Phosphate [cytosol] + H+ [cytosol]

13. Cotransport of L-methionine and H+
   2 L-Methionine [extracellular] + 2 H+ [extracellular] <=> 2 L-Methionine [cytosol] + 2 H+ [cytosol]

14. TRANS-RXN-227.cm
   Citrulline [extracellular] <=> Citrulline [cytosol]

15. Nonpolar-Amino-Acid-Transporting Atpase, EC 3.6.3.22
   L-Valine [extracellular] + H2O [extracellular] + ATP [cytosol] => ADP [cytosol] + Phosphate [cytosol] + H+ [cytosol] + L-Valine [cytosol]

16. Cotransport of L-histidine and H+
   2 H+ [extracellular] + 2 L-Histidine [extracellular] <=> 2 H+ [cytosol] + 2 L-Histidine [cytosol]

17. Folate Transport (Plasma Membrane)
   Folate [extracellular] <=> Folate [cytosol]

18. calcium efflux  via ABC system, EC 3.6.3.-, 3.6.3.8, 7.2.2.h
   H2O [extracellular] + ATP [cytosol] + Ca2+ [extracellular] <=> Ca2+ [cytosol] + ADP [cytosol] + Phosphate [cytosol] + H+ [cytosol]

19. Light_rxn_2
   3 ADP [cytosol] + 3 Phosphate [extracellular] + 14 H+ [extracellular] <=> 3 H2O [cytosol] + 3 ATP [cytosol] + 11 H+ [cytosol]

20. Chloride/Proton Antiport
   2 Cl- [extracellular] + H+ [extracellular] <=> H+ [cytosol] + 2 Cl- [cytosol]

21. adenosine transport via diffusion (extracellular to periplasm)
   Adenosine [extracellular] <=> Adenosine [cytosol]

22. Mg2+-Importing Atpase, EC 3.6.3.2, 7.2.2.m
   H2O [extracellular] + ATP [cytosol] + Mg [extracellular] => ADP [cytosol] + Phosphate [cytosol] + H+ [cytosol] + Mg [cytosol]

23. Cotransport of L-leucine and H+
   2 H+ [extracellular] + 2 L-Leucine [extracellular] <=> 2 H+ [cytosol] + 2 L-Leucine [cytosol]

24. Cotransport of L-phenylalanine and H+
   2 L-Phenylalanine [extracellular] + 2 H+ [extracellular] <=> 2 L-Phenylalanine [cytosol] + 2 H+ [cytosol]

25. Light_rxn_1
   2 NADPH [cytosol] + O2 [cytosol] + 14 H+ [cytosol] => 2 H2O [extracellular] + 2 NADP [cytosol] + 12 H+ [extracellular]

26. deoxyguanosine transport via diffusion (extracellular to periplasm)
   Deoxyguanosine [extracellular] <=> Deoxyguanosine [cytosol]

27. Thiamine Transport Via Abc System, EC 7.6.2.p
   Thiamin [extracellular] + H2O [extracellular] + ATP [cytosol] => ADP [cytosol] + Phosphate [cytosol] + H+ [cytosol] + Thiamin [cytosol]

28. aspartate-glutamate peroxisomal shuttle
   L-Glutamate [extracellular] + L-Aspartate [extracellular] <=> L-Glutamate [cytosol] + L-Aspartate [cytosol]

29. Trans-Rxnbwi-115637.Ce.Maizeexp.Ile_Ile
   H+ [extracellular] + L-Isoleucine [extracellular] <=> H+ [cytosol] + L-Isoleucine [cytosol]

30. L-Lysine Transport Out Via Proton Antiport Reversible
   L-Lysine [extracellular] + H+ [extracellular] <=> L-Lysine [cytosol] + H+ [cytosol]

31. Trans-Rxnbwi-115637.Ce.Maizeexp.Tyr_Tyr, EC 2.A.3.1.-
   L-Tyrosine [extracellular] + H+ [extracellular] <=> H+ [cytosol] + L-Tyrosine [cytosol]

32. Cotransport of L-glycine and H+
   2 Glycine [extracellular] + 2 H+ [extracellular] <=> 2 Glycine [cytosol] + 2 H+ [cytosol]

33. Trans-Rxnbwi-115637.Ce.Maizeexp.Pro_Pro
   H+ [extracellular] + L-Proline [extracellular] <=> H+ [cytosol] + L-Proline [cytosol]

34. glucose transport via diffusion (extracellular to periplasm)
   D-Glucose [extracellular] <=> D-Glucose [cytosol]

35. sodium independent glutamine/arginine exchange
   L-Arginine [extracellular] + L-Glutamine [extracellular] <=> L-Arginine [cytosol] + L-Glutamine [cytosol]

36. Cotransport of L-serine and H+
   2 L-Serine [extracellular] + 2 H+ [extracellular] <=> 2 L-Serine [cytosol] + 2 H+ [cytosol]

37. Cotransport of L-alanine and H+
   2 L-Alanine [extracellular] + 2 H+ [extracellular] <=> 2 L-Alanine [cytosol] + 2 H+ [cytosol]

38. Trans-Rxnbwi-115637.Ce.Maizeexp.Thr_Thr
   H+ [extracellular] + L-Threonine [extracellular] <=> H+ [cytosol] + L-Threonine [cytosol]

Subsystem: Transport